Riboflavin metabolism in an organism or community that the file does not name
Subsystem of HOT1A3_DRAM_genome_annotated_KO_2023_05_03_10_00_30_gapfill_model_SEED_model (wosnat/HOT1A3-model), a genome-scale metabolic model of an organism or community that the file does not name. It holds 10 reactions and 6 genes.
The model file names no subsystems; reactions are grouped by the subsystem or pathway that their identifiers have in BiGG, VMH, KEGG or MetaCyc, so a group may be only a fragment of its pathway.

- D-Ribulose5-phosphate => Formate + H+ + 3-4-dihydroxy-2-butanone4-phosphate in the cytosol_0. D ribulose 5 phosphate formate lyase L 3 4 dihydroxybutan 2 one 4 phosphate forming (EC 4.1.99.12), encoded by ACZ81_RS13030.
- 4--1-D-Ribitylamino-5-aminouracil + 3-4-dihydroxy-2-butanone4-phosphate => 2 H2O + Phosphate + H+ + 6-7-Dimethyl-8--1-D-ribityllumazine in the cytosol_0. 5 amino 6 D ribitylaminouracil butanedionetransferase (EC 2.5.1.78), encoded by ACZ81_RS13025.
- H+ + 2 6-7-Dimethyl-8--1-D-ribityllumazine => Riboflavin + 4--1-D-Ribitylamino-5-aminouracil in the cytosol_0. 6 7 Dimethyl 8 1 D ribityllumazine 6 7 dimethyl 8 1 D ribityllumazine 2 3 butanediyltransferase (EC 2.5.1.9), encoded by ACZ81_RS13035.
- ATP + Riboflavin <=> ADP + FMN + H+ in the cytosol_0. ATP:riboflavin 5'-phosphotransferase (EC 2.7.1.26), encoded by ACZ81_RS13260.
- ATP + FMN => PPi + FAD in the cytosol_0. ATP:FMN adenylyltransferase (EC 2.7.7.2), encoded by ACZ81_RS13260.
- H2O + FMN => Phosphate + Riboflavin in the cytosol_0. Riboflavin-5-phosphate phosphohydrolase (acid optimum) (EC 3.1.3.-, 3.1.3.102, 3.1.3.2), encoded by ACZ81_RS00825.
- 3 H2O + GTP => PPi + Formate + 3 H+ + 2,5-Diamino-6-(5'-phosphoribosylamino)-4-pyrimidineone in the cytosol_0. GTP 7 8 8 9 dihydrolase diphosphate forming (EC 3.5.4.25), encoded by ACZ81_RS13030.
- H2O + H+ + 2,5-Diamino-6-(5'-phosphoribosylamino)-4-pyrimidineone => NH3 + 5-Amino-6--5-phosphoribosylaminouracil in the cytosol_0. 2 5 Diamino 6 hydroxy 4 5 phosphoribosylamino pyrimidine 2 aminohydrolase (EC 3.5.4.26), encoded by ACZ81_RS13040.
- NADP + 5-Amino-6--5-phosphoribitylaminouracil <=> NADPH + H+ + 5-Amino-6--5-phosphoribosylaminouracil in the cytosol_0. 5-amino-6-(5-phosphoribitylamino)uracil:NADP+ 1'-oxidoreductase (EC 1.1.1.193), encoded by ACZ81_RS13040.
- H2O + 5-Amino-6--5-phosphoribitylaminouracil => Phosphate + 4--1-D-Ribitylamino-5-aminouracil in the cytosol_0. pyrimidine phosphatase (EC 3.1.3.-, 3.1.3.104), encoded by ACZ81_RS00825.

Genes: ACZ81_RS13030, ACZ81_RS13260, ACZ81_RS00825, ACZ81_RS13025, ACZ81_RS13035, ACZ81_RS13040